iBmic (maureencarey/paradigm): Fatty Acid Metabolism
Organism: an organism or community that the file does not name
13 reactions and 1 gene.
The model file names no subsystems; reactions are grouped by the subsystem or pathway that their identifiers have in BiGG, VMH, KEGG or MetaCyc, so a group may be only a fragment of its pathway.

1. Fatty acid synthase  n C240   lumped reaction (FAS240_L)
   9 H+ + 3 Malonyl CoA + 6 Nicotinamide adenine dinucleotide phosphate - reduced + Octadecanoate (n-C18:0) => 3 CO2 + 3 Coenzyme A + 3 H2O + 6 Nicotinamide adenine dinucleotide phosphate + Tetracosanoate n C240  (cytoplasm)
   MetaNetX MNXR99410

2. Fatty acid synthase  n C260 (FAS260)
   3 H+ + Malonyl CoA + 2 Nicotinamide adenine dinucleotide phosphate - reduced + Tetracosanoate n C240 => CO2 + Coenzyme A + H2O + Hexacosanoate n C260 + 2 Nicotinamide adenine dinucleotide phosphate  (cytoplasm)
   MetaNetX MNXR99411

3. Coniferonic acid:CoA ligase (AMP-forming) (CACOAL)
   ATP + Coniferonic acid (18:4(5Z,9Z,12Z,15Z)) + Coenzyme A => AMP + Coniferonyl-coa + H+ + Diphosphate  (cytoplasm)
   MetaNetX MNXR96442

4. Fatty acid  CoA ligase  tetradecenoate (FACOAL141), EC 6.2.1.3
   ATP + Coenzyme A + Tetradecenoate (n-C14:1) => AMP + Diphosphate + Tetradecenoyl-CoA (n-C14:1CoA)  (cytoplasm)
   MetaNetX MNXR99148

5. Pinolenic acid:CoA ligase (AMP-forming) (PACOAL)
   ATP + Coenzyme A + Pinolenic acid (18:3(5Z,9Z,12Z)) => AMP + Pinolenyl-coa + Diphosphate  (cytoplasm)
   MetaNetX MNXR102318

6. Long-Chain-Fatty-Acid Coenzyme A Ligase (HMR_0188)
   ATP + Coenzyme A + Dodecanoate (n-C12:0) => AMP + Dodecanoyl-CoA (n-C12:0CoA) + Diphosphate  (cytoplasm)

7. Butanoyl-CoA:acetyl-CoA C-butanoyltransferase (ACACT2c), EC 2.3.1.16, 2.3.1.9
   3-Oxohexanoyl-CoA + Coenzyme A => Acetyl-CoA + Butanoyl-CoA  (cytoplasm)
   Genes: BMR1_03g04465
   Rhea 31111, 31113; KEGG R01177; MetaNetX MNXR95196

8. Long-chain-fatty-acid-[acyl-carrier-protein] ligase (18:1(9Z)) (AACP1819ZSc)
   Acyl carrier protein + ATP + Octadecenoate (18:1(9Z)) => AMP + H+ + Cis-octadec-9-enoyl-[acyl-carrier protein] ((9Z)-n-C18:1) + Diphosphate  (cytoplasm)
   MetaNetX MNXR95137

9. Long-chain-fatty-acid-[acyl-carrier-protein] ligase (14:0) (AACPS1_1c), EC 6.2.1.20
   Acyl carrier protein + ATP + Tetradecanoate (n-C14:0) => AMP + H+ + Myristoyl-ACP (n-C14:0ACP) + Diphosphate  (cytoplasm)
   MetaNetX MNXR95138

10. Long-chain-fatty-acid-[acyl-carrier-protein] ligase (16:0) (AACPS3_1c), EC 6.2.1.20
   Acyl carrier protein + ATP + Hexadecanoate (n-C16:0) => AMP + H+ + Palmitoyl-ACP (n-C16:0ACP) + Diphosphate  (cytoplasm)
   MetaNetX MNXR95142

11. Long-chain-fatty-acid-[acyl-carrier-protein] ligase (16:1(9Z)) (AACPS4_1c)
   Acyl carrier protein + ATP + Hexadecenoate (n-C16:1) => AMP + H+ + Cis-hexadec-9-enoyl-[acyl-carrier protein] (n-C16:1) + Diphosphate  (cytoplasm)
   MetaNetX MNXR95143

12. Long-chain-fatty-acid-[acyl-carrier-protein] ligase (18:1(11Z)) (AACPS5_1c)
   Acyl carrier protein + ATP + Octadecenoate (n-C18:1) => AMP + H+ + Cis-octadec-11-enoyl-[acyl-carrier protein] (n-C18:1) + Diphosphate  (cytoplasm)
   MetaNetX MNXR95144

13. Long-chain-fatty-acid-[acyl-carrier-protein] ligase (18:0) (AACPS6_1c), EC 6.2.1.20
   Acyl carrier protein + ATP + Octadecanoate (n-C18:0) => AMP + H+ + Octadecanoyl-ACP (n-C18:0ACP) + Diphosphate  (cytoplasm)
   MetaNetX MNXR95145